Pentose phosphate pathway in Helicobacter pylori NQ4191
Subsystem of AGORA2 Helicobacter pylori NQ4191, a genome-scale metabolic model of Helicobacter pylori NQ4191, version 2.01. It holds 20 reactions and 18 genes.
Reactions are grouped by the subsystem they have in other AGORA2 strains.

1. arabinose isomerase, EC 5.3.1.3
   D-Arabinose <-> D-ribulose  (cytoplasm)

2. D-ribulokinase (reversible), EC 2.7.1.16, 2.7.1.47
   ATP + D-ribulose <-> ADP + H+ + D-ribulose 5-phosphate(2-)  (cytoplasm)
   Genes: HPNQ4191_RS07175 or WP_000733659.1

3. Ribulose 5-Phosphate 3-Epimerase, EC 5.1.3.1
   D-ribulose 5-phosphate(2-) <-> D-xylulose 5-phosphate(2-)  (cytoplasm)
   Genes: WP_000861496.1 or HPNQ4191_RS03775

4. D-xylulose-5-phosphate:thiamin diphosphate glycolaldehydetransferase
   H+ + Thiamine diphosphate + D-xylulose 5-phosphate(2-) <-> alpha,beta-Dihydroxyethyl-ThDP + Glyceraldehyde 3-phosphate  (cytoplasm)
   Genes: WP_001993498.1

5. Transaldolase, EC 2.2.1.2
   Glyceraldehyde 3-phosphate + Sedoheptulose 7-phosphate <-> D-Erythrose 4-phosphate + D-Fructose 6-phosphate  (cytoplasm)
   Genes: 981221.3.782_41.peg

6. Sedoheptulose 1,7-bisphosphate D-glyceraldehyde-3-phosphate-lyase, EC 4.1.2.13
   Sedoheptulose 1,7-bisphosphate <-> Dihydroxyacetone phosphate + D-Erythrose 4-phosphate  (cytoplasm)
   Genes: HPNQ4191_RS05210

7. Transketolase, EC 2.2.1.1
   D-Erythrose 4-phosphate + D-xylulose 5-phosphate(2-) <-> D-Fructose 6-phosphate + Glyceraldehyde 3-phosphate  (cytoplasm)
   Genes: 981221.3.1619_42.peg

8. Transketolase, EC 2.2.1.1
   alpha-D-Ribose 5-phosphate + D-xylulose 5-phosphate(2-) <-> Glyceraldehyde 3-phosphate + Sedoheptulose 7-phosphate  (cytoplasm)
   Genes: 981221.3.1619_42.peg

9. Ribose-5-Phosphate Isomerase, EC 5.3.1.6
   alpha-D-Ribose 5-phosphate <-> D-ribulose 5-phosphate(2-)  (cytoplasm)
   Genes: 981221.3.133_40.peg

10. beta-D-Glucose-6-phosphateNADP+ 1-oxoreductase, EC 1.1.1.49
   beta-D-glucose 6-phosphate + NADP+ <-> 6-phospho-D-glucono-1,5-lactone + H+ + NADPH  (cytoplasm)
   Genes: 981221.3.1148_46.peg

11. Glucose 6-Phosphate Dehydrogenase, EC 1.1.1.363, 1.1.1.49
   D-Glucose 6-phosphate + NADP+ <-> 6-phospho-D-glucono-1,5-lactone + H+ + NADPH  (cytoplasm)
   Genes: 981221.3.1148_46.peg

12. 6-Phosphogluconolactonase, EC 3.1.1.31
   6-phospho-D-glucono-1,5-lactone + H2O -> 6-Phospho-D-gluconate + H+  (cytoplasm)
   Genes: 981221.3.1149_31.peg

13. 6-phosphogluconate dehydratase, EC 4.2.1.12
   6-Phospho-D-gluconate -> 2-Dehydro-3-deoxy-D-gluconate 6-phosphate + H2O  (cytoplasm)
   Genes: 981221.3.1147_2.peg

14. 2-dehydro-3-deoxy-phosphogluconate aldolase, EC 4.1.2.14
   2-Dehydro-3-deoxy-D-gluconate 6-phosphate -> Glyceraldehyde 3-phosphate + Pyruvate  (cytoplasm)

15. Glucose dehydrogenase (ubiquinone-8 as acceptor), periplasmatic
   D-glucose [periplasm] + H2O [periplasm] + Ubiquinone-8 [cytoplasm] -> D-gluconate [periplasm] + H+ [periplasm] + Ubiquinol-8 [cytoplasm]

16. gluconokinase, EC 2.7.1.12
   ATP + D-gluconate -> 6-Phospho-D-gluconate + ADP + H+  (cytoplasm)

17. ATP:Sedoheptulose 1-Phosphotransferase, EC 2.7.1.3
   Sedoheptulose + ATP <-> Sedoheptulose 1-phosphate + ADP + H+  (cytoplasm)
   Genes: WP_025447092.1 or WP_025446915.1

18. Phosphopentomutase, EC 5.4.2.-, 5.4.2.2, 5.4.2.7
   alpha-D-Ribose 1-phosphate <-> alpha-D-Ribose 5-phosphate  (cytoplasm)
   Genes: HPNQ4191_RS01670 or WP_001172146.1

19. Phosphoribosylpyrophosphate Synthetase, EC 2.7.6.1
   ATP + alpha-D-Ribose 5-phosphate <-> AMP + H+ + 5-Phospho-alpha-D-ribose 1-diphosphate  (cytoplasm)
   Genes: HPNQ4191_RS02510 or WP_001892304.1

20. 2-Deoxy-D-Ribose 1-Phosphate 1, 5-Phosphomutase Ec:5.4.2.7
   2-Deoxy-D-ribose 1-phosphate <-> 2-deoxy-D-ribose 5-phosphate(2-)  (cytoplasm)
   Genes: HPNQ4191_RS01670 or WP_001172146.1

Genes: 981221.3.1147_2.peg, HPNQ4191_RS05210, 981221.3.1148_46.peg, WP_025447092.1, WP_025446915.1, 981221.3.1149_31.peg, HPNQ4191_RS01670, WP_001172146.1, HPNQ4191_RS02510, WP_001892304.1, HPNQ4191_RS07175, WP_000733659.1, WP_000861496.1, HPNQ4191_RS03775, 981221.3.133_40.peg, 981221.3.782_41.peg, WP_001993498.1, 981221.3.1619_42.peg